Cardiolipin Biosynthesis CL(12:0/20:1(11Z)/20:1(11Z)/20:1(13Z)) (SMP0007188, PW008046)

Organism: Saccharomyces cerevisiae
Category: Metabolite Pathway / Metabolic

Reactions:
1. Hydrogen Ion + Glycerone phosphate + NADPH => NADP + Glycerol 3-phosphate
2. (2E)-Hexadecenoyl-CoA + Glycerol 3-phosphate => Coenzyme A + 1-palmitoylglycerol 3-phosphate; enzyme: Glycerol-3-phosphate O-acyltransferase (GPT2, SCT1)
3. Palmityl-CoA + 1-palmitoylglycerol 3-phosphate => Coenzyme A + PA(12:0/20:1(11Z)); enzyme: oleoyl-CoA: lysophosphatidate acyltransferase (LOA1, ALE1, TGL4, SLC1, TGL5)
4. Transport: PA(12:0/20:1(11Z)) [Mitochondrial Outer Membrane] => PA(12:0/20:1(11Z)) [Inner Membrane]; transporter: Ups1/Mdm35p heterodimer (UPS1, MDM35)
5. Transport: PA(12:0/20:1(11Z)) [Endoplasmic Reticulum] => PA(12:0/20:1(11Z)) [Mitochondrial Outer Membrane]; transporter: ERMES COMPLEX (MMM1, MDM12, MDM10, MDM34)
6. Cytidine triphosphate + Hydrogen Ion + PA(12:0/20:1(11Z)) => CDP-DG(12:0/20:1(11Z)) + Pyrophosphate; enzyme: Phosphatidate cytidylyltransferase (CDS1, TAM41); EC 2.7.7.41
7. CDP-DG(12:0/20:1(11Z)) + Glycerol 3-phosphate => Cytidine monophosphate + Hydrogen Ion + PGP(12:0/20:1(11Z)); enzyme: CDP-diacylglycerol--glycerol-3-phosphate 3-phosphatidyltransferase (PGS1); EC 2.7.8.5
8. Water + PGP(12:0/20:1(11Z)) => Phosphate + PG(12:0/20:1(11Z)); enzyme: Phosphatidylglycerophosphatase GEP4, mitochondrial (GEP4); EC 3.1.3.27
9. CDP-DG(20:1(11Z)/20:1(13Z)) + PG(12:0/20:1(11Z)) => Cytidine monophosphate + Hydrogen Ion + CL(12:0/20:1(11Z)/20:1(11Z)/20:1(13Z)); enzyme: Cardiolipin synthase (CMP-forming) (CRD1); EC 2.7.8.41
10. CL(12:0/20:1(11Z)/20:1(11Z)/20:1(13Z)) => CL(12:0/20:1(11Z)/20:1(11Z)/20:1(13Z)) (the change is not specified)
11. CL(12:0/20:1(11Z)/20:1(11Z)/20:1(13Z)) => 1-MLCL(0:0/16:0/16:0/16:0); enzyme: lipase Cldp1 (CENPK1137D_3078)
12. 1-MLCL(0:0/16:0/16:0/16:0) => 2-MLCL(16:0/16:0/16:0/0:0)
13. 2-MLCL(16:0/16:0/16:0/0:0) => 2-MLCL(16:0/16:0/16:0/0:0) (the change is not specified)
14. 2-MLCL(16:0/16:0/16:0/0:0) => CL(12:0/20:1(11Z)/20:1(11Z)/20:1(13Z)); enzyme: transacylase Taz1p (CENPK1137D_1833)

Proteins:
Glycerol-3-phosphate O-acyltransferase 2 (GPT2, P36148); Glycerol-3-phosphate O-acyltransferase 1 (SCT1, P32784); acyl-CoA:lyso-phospholipid acyltransferase (ALE1, Q08548); Probable 1-acyl-sn-glycerol-3-phosphate acyltransferase (SLC1, P33333); Lipase 4 (TGL4, P36165); Lysophosphatidic acid:oleoyl-CoA acyltransferase 1 (LOA1, Q06508); Lipase 5 (TGL5, Q12043); CDP-diacylglycerol--glycerol-3-phosphate 3-phosphatidyltransferase (PGS1, P25578); Phosphatidate cytidylyltransferase, mitochondrial (TAM41, P53230); Phosphatidylglycerophosphatase GEP4, mitochondrial (GEP4, P38812); Protein UPS1, mitochondrial (UPS1, Q05776); Mitochondrial distribution and morphology protein 34 (MDM34, P53083); Phosphatidate cytidylyltransferase (CDS1, P38221); Mitochondrial distribution and morphology protein 35 (MDM35, O60200); Maintenance of mitochondrial morphology protein 1 (MMM1, P41800); Mitochondrial distribution and morphology protein 10 (MDM10, P18409); Mitochondrial distribution and morphology protein 12 (MDM12, Q92328); Cardiolipin synthase (CMP-forming) (CRD1, Q07560); lipase Cldp1 (CENPK1137D_3078, N1P9W4); transacylase Taz1p (CENPK1137D_1833, N1NWI7)

Metabolites:
(2E)-Hexadecenoyl-CoA; 1-MLCL(0:0/16:0/16:0/16:0); 1-palmitoylglycerol 3-phosphate; 2-MLCL(16:0/16:0/16:0/0:0); CDP-DG(12:0/20:1(11Z)); CDP-DG(20:1(11Z)/20:1(13Z)); CL(12:0/20:1(11Z)/20:1(11Z)/20:1(13Z)); Coenzyme A; Cytidine monophosphate; Cytidine triphosphate; Glycerol 3-phosphate; Glycerone phosphate; Hydrogen Ion; NADP; NADPH; PA(12:0/20:1(11Z)); PG(12:0/20:1(11Z)); PGP(12:0/20:1(11Z)); Palmityl-CoA; Phosphate; Pyrophosphate; Water

Summary:
The biosynthesis of cardiolipin (CL) begins in the endoplasmic reticulum. Glycerone phosphate interacts with an NADPH resulting in the release of NADP and glycerol 3-phosphate. Glycerol 3-phosphate reacts with glycerol-3-phosphate O-acyltransferase resulting in the release of 1-acyl-sn-glycerol 3-phosphate (lysophosphatidic acid or LysoPA). The resulting compound reacts with an acyl-CoA via lysophosphatidate acyltransferase, resulting in the release of a phosphatidic acid (PA or 1,2-diacyl-sn-glycerol 3-phosphate). Phosphatidic acid is transported to the mitochondrial outer membrane. Once in, it gets transported into the mitochondrial inner membrane. The phosphatidic acid reacts with cytidine triphosphate through a phosphatidate cytidyltransferase resulting in the release of a CDP-diacylglycerol (CDP-DG). The resulting compound reacts with a glycerol 3-phosphate through a CDP-diacylglycerol-glycerol-3-phosphate 3-phosphatidyltransferase resulting in the release of cytidine monophosphate and phosphatidylglycerophosphate (PGP). PGP reacts with phosphatidylglycerophosphatase GEP4 resulting in the release of phosphatidylglycerol (PG). PG reacts with a CDP-DG through a cardiolipin synthase resulting in the release of CL and cytidine monophosphate. Cardiolipin remodelling begins with the removal of an acyl chain to form 1-monolysocardiolipin (1-MLCL) via the lipase Cld1p. This is followed by the enzyme Taz1p transferring an acyl chain from a phospholipid (e.g. phosphatidylcholine) to reform cardiolipin.

References:
PMID 8196651, PMID 7961476, PMID 15210723, PMID 7476212, PMID 8789261, PMID 9169874, PMID 11544256, PMID 8196765, PMID 24374639, PMID 7608137, PMID 1332308, PMID 8972579, PMID 8203164